No description (dengxiao01/model_contorl): Purine metabolism
Organism: Ralstonia pseudosolanacearum GMI1000
3 reactions and 3 genes.
The model file names no subsystems; reactions are grouped by the subsystem or pathway that their identifiers have in BiGG, VMH, KEGG or MetaCyc, so a group may be only a fragment of its pathway.

1. mnxr100652, EC 3.5.2.17
   (S)-5-hydroxyisourate + H2O <-> (S)-2-oxo-4-hydroxy-4-carboxy-5-ureidoimidazoline + H(+)  (generic compartment 1)
   Genes: RSc2116;RS01488

2. mnxr115623, EC 3.1.3.5
   a ribonucleoside + phosphate <-> a ribonucleoside 5'-phosphate + H2O  (generic compartment 1)
   Genes: surE;RSc1204;RS02681

3. mnxr192576, EC 6.3.2.6
   (2S)-2-[5-amino-1-(5-phospho-beta-D-ribosyl)imidazole-4-carboxamido]succinate + 2 H(+) + ADP + phosphate <-> L-aspartate + ATP + 5-amino-1-(5-phospho-D-ribosyl)imidazole-4-carboxylate  (generic compartment 1)
   Genes: purC;RSc0574;RS04891